AGORA 1.03 Streptococcus constellatus subsp. constellatus SK53: Purine synthesis
Organism: Streptococcus constellatus subsp. constellatus SK53
11 reactions and 10 genes.

1. adenylsuccinate lyase (ADSL1r), EC 4.3.2.2
   N6-(1,2-Dicarboxyethyl)-AMP ⇌ AMP + Fumarate  (cytosol)
   Genes: g.24158.CDS.1220 or g.24158.CDS.1220

2. adenylosuccinate lyase (ADSL2r), EC 4.3.2.2
   (S)-2-[5-Amino-1-(5-phospho-D-ribosyl)imidazole-4-carboxamido]succinate ⇌ 5-Amino-1-(5-Phospho-D-ribosyl)imidazole-4-carboxamide + Fumarate  (cytosol)
   Genes: g.24158.CDS.1220 or g.24158.CDS.1220

3. Phosphoribosylaminoimidazolecarboxamide Formyltransferase (AICART), EC 2.1.2.3
   10-Formyltetrahydrofolate + 5-Amino-1-(5-Phospho-D-ribosyl)imidazole-4-carboxamide ⇌ 5-Formamido-1-(5-phospho-D-ribosyl)imidazole-4-carboxamide + 5,6,7,8-Tetrahydrofolate  (cytosol)
   Genes: g.24158.CDS.1633 and g.24158.CDS.1633

4. IMP Cyclohydrolase (IMPC), EC 2.1.2.3, 3.5.4.10
   H2O + IMP ⇌ 5-Formamido-1-(5-phospho-D-ribosyl)imidazole-4-carboxamide  (cytosol)
   Genes: g.24158.CDS.1633 and g.24158.CDS.1633

5. Glutamine Phosphoribosyldiphosphate Amidotransferase (GLUPRT), EC 2.4.2.14
   L-glutamine + H2O + 5-Phospho-alpha-D-ribose 1-diphosphate → L-glutamate(1-) + Diphosphate + 5-Phospho-beta-D-ribosylamine  (cytosol)
   Genes: g.24158.CDS.1224

6. phosphoribosylglycinamide synthetase (PRAGS)
   ATP + Glycine + 5-Phospho-beta-D-ribosylamine → ADP + N1-(5-Phospho-D-ribosyl)glycinamide + H+ + phosphate  (cytosol)
   Genes: g.24158.CDS.1736

7. phosphoribosylglycinamide formyltransferase, irreversible (GARFTi)
   10-Formyltetrahydrofolate + N1-(5-Phospho-D-ribosyl)glycinamide → N2-Formyl-N1-(5-phospho-D-ribosyl)glycinamide + H+ + 5,6,7,8-Tetrahydrofolate  (cytosol)
   Genes: g.24158.CDS.1032 or g.24158.CDS.1032

8. Phosphoribosylformylglycinamidine Synthase (PRFGS), EC 6.3.5.3
   ATP + N2-Formyl-N1-(5-phospho-D-ribosyl)glycinamide + L-glutamine + H2O → ADP + 2-(Formamido)-N1-(5-phospho-D-ribosyl)acetamidine + L-glutamate(1-) + H+ + phosphate  (cytosol)
   Genes: g.24158.CDS.1396 and g.24158.CDS.1396 and unknown gene

9. phosphoribosylaminoimidazole synthase (PRAIS), EC 6.3.3.1
   ATP + 2-(Formamido)-N1-(5-phospho-D-ribosyl)acetamidine → ADP + 5-amino-1-(5-phospho-D-ribosyl)imidazole + 2 H+ + phosphate  (cytosol)
   Genes: g.24158.CDS.1162 or g.24158.CDS.1162

10. Phosphoribosylaminoimidazole carboxylase (AIRC4)
   5-amino-1-(5-phospho-D-ribosyl)imidazole + ATP + Bicarbonate → 5-amino-1-(5-phospho-D-ribosyl)imidazole-4-carboxylate + ADP + H+ + phosphate  (cytosol)
   Genes: g.24158.CDS.1244 and g.24158.CDS.1672

11. phosphoribosylaminoimidazolesuccinocarboxamide synthase (PRASCSi), EC 6.3.2.6
   5-amino-1-(5-phospho-D-ribosyl)imidazole-4-carboxylate + L-aspartate(1-) + ATP → (S)-2-[5-Amino-1-(5-phospho-D-ribosyl)imidazole-4-carboxamido]succinate + ADP + H+ + phosphate  (cytosol)
   Genes: g.24158.CDS.1724 or g.24158.CDS.1162

Genes: g.24158.CDS.1220, g.24158.CDS.1633, g.24158.CDS.1244, g.24158.CDS.1672, g.24158.CDS.1032, g.24158.CDS.1224, g.24158.CDS.1736, g.24158.CDS.1162, g.24158.CDS.1724, g.24158.CDS.1396